Peptide metabolism in Prevotella disiens FB035-09AN
Subsystem of AGORA 1.03 Prevotella disiens FB035-09AN, a genome-scale metabolic model of Prevotella disiens FB035-09AN. It holds 18 reactions and 3 genes.

1. Hydrolysis of L-alanyl-L-aspartate (ALAASP1c)
   L-alanyl-L-aspartate + H2O <=> L-alanine + L-aspartate(1-)  (cytosol)
   Genes: ((g.3459.peg.1695)) or ((g.3459.peg.247 or g.3459.peg.1316))

2. Hydrolysis of L-alanyl-L-glutamine (ALAGLN1c)
   L-alanyl-L-glutamine + H2O <=> L-alanine + L-glutamine  (cytosol)
   Genes: ((g.3459.peg.1695)) or ((g.3459.peg.247 or g.3459.peg.1316))

3. Hydrolysis of L-alanyl-L-glutamate (ALAGLU1c)
   L-alanyl-L-glutamate + H2O <=> L-alanine + L-glutamate(1-)  (cytosol)
   Genes: ((g.3459.peg.1695)) or ((g.3459.peg.247 or g.3459.peg.1316))

4. Hydrolysis of L-alanylglycine (ALAGLY1c)
   L-alanylglycine + H2O <=> L-alanine + Glycine  (cytosol)
   Genes: ((g.3459.peg.1695)) or ((g.3459.peg.1316 or g.3459.peg.247))

5. Hydrolysis of L-alanyl-L-histidine (ALAHIS1c)
   L-alanyl-L-histidine + H2O <=> L-alanine + L-histidine  (cytosol)
   Genes: ((g.3459.peg.1695)) or ((g.3459.peg.247 or g.3459.peg.1316))

6. Hydrolysis of L-alanyl-L-leucine (ALALEU1c)
   L-alanyl-L-leucine + H2O <=> L-alanine + L-leucine  (cytosol)
   Genes: ((g.3459.peg.1695)) or ((g.3459.peg.247 or g.3459.peg.1316))

7. Hydrolysis of L-alanyl-L-threonine (ALATHR1c)
   L-alanyl-L-threonine + H2O <=> L-alanine + L-threonine  (cytosol)
   Genes: ((g.3459.peg.1695)) or ((g.3459.peg.1316 or g.3459.peg.247))

8. Hydrolysis of L-methionyl-L-alanine (METALA1c)
   H2O + L-methionyl-L-alanine <=> L-alanine + L-methionine  (cytosol)
   Genes: ((g.3459.peg.1695)) or ((g.3459.peg.247 or g.3459.peg.1316))

9. Hydrolysis of Glycyl-L-methionine (GLYMET1c)
   Glycyl-L-methionine + H2O <=> Glycine + L-methionine  (cytosol)
   Genes: ((g.3459.peg.1695)) or ((g.3459.peg.1316 or g.3459.peg.247))

10. Hydrolysis of Glycyl-L-asparagine (GLYASN1c)
   Glycyl-L-asparagine + H2O <=> L-asparagine + Glycine  (cytosol)
   Genes: ((g.3459.peg.1695)) or ((g.3459.peg.1316 or g.3459.peg.247))

11. Hydrolysis of Glycyl-L-aspartate (GLYASP1c)
   Glycyl-L-aspartate + H2O <=> L-aspartate(1-) + Glycine  (cytosol)
   Genes: ((g.3459.peg.1695)) or ((g.3459.peg.247 or g.3459.peg.1316))

12. Hydrolysis of Glycyl-L-glutamine (GLYGLN1c)
   Glycyl-L-glutamine + H2O <=> L-glutamine + Glycine  (cytosol)
   Genes: ((g.3459.peg.1695)) or ((g.3459.peg.247 or g.3459.peg.1316))

13. Hydrolysis of Glycyl-L-glutamate (GLYGLU1c)
   Glycyl-L-glutamate + H2O <=> L-glutamate(1-) + Glycine  (cytosol)
   Genes: ((g.3459.peg.1695)) or ((g.3459.peg.247 or g.3459.peg.1316))

14. Hydrolysis of Glycylleucine (GLYLEUHYDROc), EC 3.4.11.2
   Glycylleucine + H2O <=> Glycine + L-leucine  (cytosol)
   Genes: ((g.3459.peg.1695)) or ((g.3459.peg.1316 or g.3459.peg.247))

15. Hydrolysis of Glycylphenylalanine (GLYPHEHYc), EC 3.4.11.2, 3.4.13
   Glycylphenylalanine + H2O <=> Glycine + L-phenylalanine  (cytosol)
   Genes: ((g.3459.peg.1695)) or ((g.3459.peg.247 or g.3459.peg.1316))

16. Hydrolysis of Prolylglycine (GLYPROPRO1c), EC 3.4.13.18
   Glycylproline + H2O <=> Glycine + L-proline  (cytosol)
   Genes: ((g.3459.peg.1695)) or ((g.3459.peg.247 or g.3459.peg.1316))

17. Hydrolysis of Glycyl-L-tyrosine (GLYTYR1c)
   Glycyl-L-tyrosine + H2O <=> Glycine + L-tyrosine  (cytosol)
   Genes: ((g.3459.peg.1695)) or ((g.3459.peg.1316 or g.3459.peg.247))

18. Gly-Cys aminopeptidase (AMPTASEGC)
   Gly-Cys + H2O => L-cysteine + Glycine  (cytosol)
   Genes: ((g.3459.peg.1695)) or ((g.3459.peg.1316 or g.3459.peg.247))

Genes: g.3459.peg.1695, g.3459.peg.247, g.3459.peg.1316